Cardiolipin Biosynthesis CL(i-14:0/a-13:0/i-15:0/i-20:0) (SMP0061005, PW061955)

Organism: Homo sapiens
Category: Disease

Steps:
1. NADH + Dihydroxyacetone phosphate + Hydrogen Ion => NAD + Glycerol 3-phosphate; catalysed by Glycerol-3-phosphate dehydrogenase [NAD(+)], cytoplasmic (GPD1)
2. Isotetradecanoyl-CoA + Glycerol 3-phosphate => Coenzyme A + LPA(i-14:0/0:0); catalysed by Glycerol-3-phosphate acyltransferase 1, mitochondrial (GPAM)
3. LPA(i-14:0/0:0) + Anteisotridecanoyl-CoA => Coenzyme A + PA(i-14:0/a-13:0); catalysed by 1-acyl-sn-glycerol-3-phosphate acyltransferase epsilon (AGPAT5)
4. Cytidine triphosphate + PA(i-14:0/a-13:0) => CDP-DG(i-14:0/a-13:0) + Pyrophosphate; catalysed by Phosphatidate cytidylyltransferase 2 (CDS2); EC 2.7.7.41
5. CDP-DG(i-14:0/a-13:0) + Glycerol 3-phosphate => Cytidine monophosphate + PGP(i-14:0/a-13:0); catalysed by CDP-diacylglycerol--glycerol-3-phosphate 3-phosphatidyltransferase, mitochondrial (PGS1); EC 2.7.8.5
6. Water + PGP(i-14:0/a-13:0) => PG(i-14:0/a-13:0) + Phosphate; catalysed by Phosphatidylglycerophosphatase and protein-tyrosine phosphatase 1 (PTPMT1)
7. CDP-DG(i-15:0/i-20:0) + PG(i-14:0/a-13:0) => Cytidine monophosphate + CL(i-14:0/a-13:0/i-15:0/i-20:0); catalysed by Cardiolipin synthase (CRLS1)

Linked pathways:
Glycolysis via Dihydroxyacetone phosphate

Proteins:
Phosphatidate cytidylyltransferase 2 (CDS2, O95674); Cardiolipin synthase (CRLS1, Q9UJA2); CDP-diacylglycerol--glycerol-3-phosphate 3-phosphatidyltransferase, mitochondrial (PGS1, Q32NB8); Glycerol-3-phosphate acyltransferase 1, mitochondrial (GPAM, Q9HCL2); Glycerol-3-phosphate dehydrogenase [NAD(+)], cytoplasmic (GPD1, P21695); Phosphatidylglycerophosphatase and protein-tyrosine phosphatase 1 (PTPMT1, Q8WUK0); 1-acyl-sn-glycerol-3-phosphate acyltransferase epsilon (AGPAT5, Q9NUQ2)

Metabolites:
Anteisotridecanoyl-CoA; CDP-DG(i-14:0/a-13:0); CDP-DG(i-15:0/i-20:0); CL(i-14:0/a-13:0/i-15:0/i-20:0); Coenzyme A; Cytidine monophosphate; Cytidine triphosphate; Dihydroxyacetone phosphate; Glycerol 3-phosphate; Hydrogen Ion; Isotetradecanoyl-CoA; LPA(i-14:0/0:0); NAD; NADH; PA(i-14:0/a-13:0); PG(i-14:0/a-13:0); PGP(i-14:0/a-13:0); Phosphate; Pyrophosphate; Water

Summary:
Cardiolipin (CL) is an important component of the inner mitochondrial membrane where it constitutes about 20% of the total lipid composition. It is essential for the optimal function of numerous enzymes that are involved in mitochondrial energy metabolism. (Wikipedia) Cardiolipin biosynthesis occurs mainly in the mitochondria, but there also exists an alternative synthesis route for CDP-diacylglycerol that takes place in the endoplasmic reticulum. This second route may supplement this pathway. All membrane-localized enzymes are coloured dark green in the image. First, dihydroxyacetone phosphate (or glycerone phosphate) from glycolysis is used by the cytosolic enzyme glycerol-3-phosphate dehydrogenase [NAD(+)] to synthesize sn-glycerol 3-phosphate. Second, the mitochondrial outer membrane enzyme glycerol-3-phosphate acyltransferase esterifies an acyl-group to the sn-1 position of sn-glycerol 3-phosphate to form 1-acyl-sn-glycerol 3-phosphate (lysophosphatidic acid or LPA). Third, the enzyme 1-acyl-sn-glycerol-3-phosphate acyltransferase converts LPA into phosphatidic acid (PA or 1,2-diacyl-sn-glycerol 3-phosphate) by esterifying an acyl-group to the sn-2 position of the glycerol backbone. PA is then transferred to the inner mitochondrial membrane to continue cardiolipin synthesis. Fourth, magnesium-dependent phosphatidate cytidylyltransferase catalyzes the conversion of PA into CDP-diacylglycerol. Fifth, CDP-diacylglycerol--glycerol-3-phosphate 3-phosphatidyltransferase synthesizes phosphatidylglycerophosphate (PGP). Sixth, phosphatidylglycerophosphatase and protein-tyrosine phosphatase dephosphorylates PGP to form phosphatidylglycerol (PG). Last, cardiolipin synthase catalyzes the synthesis of cardiolipin by transferring a phosphatidyl group from a second CDP-diacylglycerol to PG. It requires a divalent metal cation cofactor. Newly synthesized cardiolipins undergo remodeling, a process carried out by the enzyme tafazzin. A mutated tafazzin gene disrupts this post-synthetic remodeling and causes Barth syndrome (BTHS), an X-linked human disease (PMID: 16973164). BTHS patients seem to lack acyl specificity and consequently, many potential cardiolipin species can exist (PMID: 16226238).

References:
PMID 16678169, PMID 21173190, PMID 22409430, PMID 18238778, PMID 16460752, PMID 24549054, PMID 7772607, PMID 14702039, PMID 17974005